# Cardiolipin Biosynthesis CL(12:0/12:0/14:1(9Z)/22:1(11Z)) (SMP0005116, PW005914)

Organism: Saccharomyces cerevisiae
Category: Metabolic

## Summary
The biosynthesis of cardiolipin (CL) begins in the endoplasmic reticulum. Glycerone phosphate interacts with an NADPH resulting in the release of NADP and glycerol 3-phosphate. Glycerol 3-phosphate reacts with glycerol-3-phosphate O-acyltransferase resulting in the release of 1-acyl-sn-glycerol 3-phosphate (lysophosphatidic acid or LysoPA). The resulting compound reacts with an acyl-CoA via lysophosphatidate acyltransferase, resulting in the release of a phosphatidic acid (PA or 1,2-diacyl-sn-glycerol 3-phosphate). Phosphatidic acid is transported to the mitochondrial outer membrane. Once in, it gets transported into the mitochondrial inner membrane. The phosphatidic acid reacts with cytidine triphosphate through a phosphatidate cytidyltransferase resulting in the release of a CDP-diacylglycerol (CDP-DG). The resulting compound reacts with a glycerol 3-phosphate through a CDP-diacylglycerol-glycerol-3-phosphate 3-phosphatidyltransferase resulting in the release of cytidine monophosphate and phosphatidylglycerophosphate (PGP). PGP reacts with phosphatidylglycerophosphatase GEP4 resulting in the release of phosphatidylglycerol (PG). PG reacts with a CDP-DG through a cardiolipin synthase resulting in the release of CL and cytidine monophosphate. Cardiolipin remodelling begins with the removal of an acyl chain to form 1-monolysocardiolipin (1-MLCL) via the lipase Cld1p. This is followed by the enzyme Taz1p transferring an acyl chain from a phospholipid (e.g. phosphatidylcholine) to reform cardiolipin.

## Steps
1. Hydrogen Ion + Glycerone phosphate + NADPH => NADP + Glycerol 3-phosphate
2. (2E)-Hexadecenoyl-CoA + Glycerol 3-phosphate => Coenzyme A + 1-palmitoylglycerol 3-phosphate; catalysed by Glycerol-3-phosphate O-acyltransferase (GPT2, SCT1)
3. Palmityl-CoA + 1-palmitoylglycerol 3-phosphate => Coenzyme A + PA(12:0/12:0); catalysed by oleoyl-CoA: lysophosphatidate acyltransferase (LOA1, ALE1, TGL4, SLC1, TGL5)
4. Transport: PA(12:0/12:0) [Endoplasmic Reticulum] => PA(12:0/12:0) [Mitochondrial Outer Membrane]; transporter: ERMES COMPLEX (MMM1, MDM12, MDM10, MDM34)
5. Transport: PA(12:0/12:0) [Mitochondrial Outer Membrane] => PA(12:0/12:0) [Inner Membrane]; transporter: Ups1/Mdm35p heterodimer (UPS1, MDM35)
6. Cytidine triphosphate + Hydrogen Ion + PA(12:0/12:0) => CDP-DG(12:0/12:0) + Pyrophosphate; catalysed by Phosphatidate cytidylyltransferase (CDS1, TAM41); EC 2.7.7.41
7. CDP-DG(12:0/12:0) + Glycerol 3-phosphate => Cytidine monophosphate + PGP(12:0/12:0) + Hydrogen Ion; catalysed by CDP-diacylglycerol--glycerol-3-phosphate 3-phosphatidyltransferase (PGS1); EC 2.7.8.5
8. Water + PGP(12:0/12:0) => PG(12:0/12:0) + Phosphate; catalysed by Phosphatidylglycerophosphatase GEP4, mitochondrial (GEP4); EC 3.1.3.27
9. PG(12:0/12:0) + CDP-DG(16:0/16:0) => Cytidine monophosphate + CL(12:0/12:0/14:1(9Z)/22:1(11Z)) + Hydrogen Ion; catalysed by Cardiolipin synthase (CMP-forming) (CRD1); EC 2.7.8.41
10. CL(12:0/12:0/14:1(9Z)/22:1(11Z)) => CL(12:0/12:0/14:1(9Z)/22:1(11Z)) (the change is not specified)
11. CL(12:0/12:0/14:1(9Z)/22:1(11Z)) => 1-MLCL(0:0/12:0/12:0/14:1(9Z)); catalysed by lipase Cldp1 (CENPK1137D_3078)
12. 1-MLCL(0:0/12:0/12:0/14:1(9Z)) => 2-MLCL(12:0/12:0/14:1(9Z)/0:0)
13. 2-MLCL(12:0/12:0/14:1(9Z)/0:0) => 2-MLCL(12:0/12:0/14:1(9Z)/0:0) (the change is not specified)
14. 2-MLCL(12:0/12:0/14:1(9Z)/0:0) => CL(12:0/12:0/14:1(9Z)/22:1(11Z)); catalysed by transacylase Taz1p (CENPK1137D_1833)

## Proteins
Glycerol-3-phosphate O-acyltransferase 2 (GPT2, P36148); Glycerol-3-phosphate O-acyltransferase 1 (SCT1, P32784); acyl-CoA:lyso-phospholipid acyltransferase (ALE1, Q08548); Probable 1-acyl-sn-glycerol-3-phosphate acyltransferase (SLC1, P33333); Lipase 4 (TGL4, P36165); Lysophosphatidic acid:oleoyl-CoA acyltransferase 1 (LOA1, Q06508); Lipase 5 (TGL5, Q12043); CDP-diacylglycerol--glycerol-3-phosphate 3-phosphatidyltransferase (PGS1, P25578); Phosphatidate cytidylyltransferase, mitochondrial (TAM41, P53230); Phosphatidylglycerophosphatase GEP4, mitochondrial (GEP4, P38812); Protein UPS1, mitochondrial (UPS1, Q05776); Mitochondrial distribution and morphology protein 34 (MDM34, P53083); Phosphatidate cytidylyltransferase (CDS1, P38221); Mitochondrial distribution and morphology protein 35 (MDM35, O60200); Maintenance of mitochondrial morphology protein 1 (MMM1, P41800); Mitochondrial distribution and morphology protein 10 (MDM10, P18409); Mitochondrial distribution and morphology protein 12 (MDM12, Q92328); Cardiolipin synthase (CMP-forming) (CRD1, Q07560); lipase Cldp1 (CENPK1137D_3078, N1P9W4); transacylase Taz1p (CENPK1137D_1833, N1NWI7)

## Metabolites
(2E)-Hexadecenoyl-CoA; 1-MLCL(0:0/12:0/12:0/14:1(9Z)); 1-palmitoylglycerol 3-phosphate; 2-MLCL(12:0/12:0/14:1(9Z)/0:0); CDP-DG(12:0/12:0); CDP-DG(16:0/16:0); CL(12:0/12:0/14:1(9Z)/22:1(11Z)); Coenzyme A; Cytidine monophosphate; Cytidine triphosphate; Glycerol 3-phosphate; Glycerone phosphate; Hydrogen Ion; NADP; NADPH; PA(12:0/12:0); PG(12:0/12:0); PGP(12:0/12:0); Palmityl-CoA; Phosphate; Pyrophosphate; Water